Biopterin metabolism in Homo sapiens
Subsystem of blankName (saracardoso/Metabolic_Models), a genome-scale metabolic model of Homo sapiens. It holds 27 reactions and 12 genes.

- GTP + H2O => 6-[(1S,2R)-1,2-dihydroxy-3-triphosphooxypropyl]-7,8-dihydropterin + formate + H+ in the cytosol. MAR04160 (EC 3.5.4.16), encoded by GCH1. PMID 10727395.
- 6-[(1S,2R)-1,2-dihydroxy-3-triphosphooxypropyl]-7,8-dihydropterin => 6-pyruvoyltetrahydropterin + triphosphate in the cytosol. MAR04163 (EC 4.2.3.12), encoded by PTS. PMID 7493990.
- 6-pyruvoyltetrahydropterin + 2 H+ + 2 NADPH <=> 2 NADP+ + tetrahydrobiopterin in the cytosol. MAR04165 (EC 1.1.1.153), encoded by SPR.
- dihydrobiopterin + H+ + NADPH <=> NADP+ + tetrahydrobiopterin in the cytosol. MAR04523 (EC 1.5.1.34), encoded by QDPR. PMID 7317032.
- O2 + tetrahydrobiopterin + tryptophan => 5-hydroxy-L-tryptophan + dihydrobiopterin + H2O in the cytosol. L-Tryptophan, Tetrahydrobiopterin:Oxygen Oxidoreductase (5-Hydroxylating) (EC 1.14.16.4), encoded by TPH1 or TPH2.
- 5-methyl-THF + dihydrobiopterin => 5,10-methylene-THF + H+ + tetrahydrobiopterin in the cytosol. MAR08740, no gene assigned. Closed in the default model.
- 6-pyruvoyltetrahydropterin + H+ + NADPH => 6-lactoyl-5,6,7,8-tetrahydropterin + NADP+ in the cytosol. MAR04166 (EC 1.1.1.153, 1.1.1.220), encoded by SPR. PMID 1883349, 2511841.
- 6-lactoyl-5,6,7,8-tetrahydropterin + H+ + NADPH => NADP+ + tetrahydrobiopterin in the cytosol. MAR04167 (EC 1.1.1.153), encoded by SPR. PMID 1883349.
- 6-[(1S,2R)-1,2-dihydroxy-3-triphosphooxypropyl]-7,8-dihydropterin + 3 H2O => dihydroneopterin + 2 H+ + 3 Pi in the cytosol. MAR04816 (EC 3.1.3.1), encoded by ALPL or ALPP or ALPG or ALPI. PMID 1730777. Closed in the default model.
- 2,5-diamino-6-(5-triphosphoryl-3,4-trihydroxy-2-oxopentyl)-amino-4-oxopyrimidine <=> 6-[(1S,2R)-1,2-dihydroxy-3-triphosphooxypropyl]-7,8-dihydropterin + H2O in the cytosol. MAR04817 (EC 3.5.4.16), encoded by GCH1. PMID 10727395.
- 2,5-diaminopyrimidine nucleoside triphosphate + formate + H+ <=> formamidopyrimidine nucleoside triphosphate + H2O in the cytosol. MAR04833 (EC 3.5.4.16), encoded by GCH1. PMID 10727395.
- GTP + H2O => 6-[(1S,2R)-1,2-dihydroxy-3-triphosphooxypropyl]-7,8-dihydropterin + formate + H+ in the nucleus. MAR04162 (EC 3.5.4.16), encoded by GCH1. PMID 10727395.
- 2,5-diamino-6-(5-triphosphoryl-3,4-trihydroxy-2-oxopentyl)-amino-4-oxopyrimidine <=> 6-[(1S,2R)-1,2-dihydroxy-3-triphosphooxypropyl]-7,8-dihydropterin + H2O in the nucleus. MAR04818 (EC 3.5.4.16), encoded by GCH1. PMID 10727395.
- 6-[(1S,2R)-1,2-dihydroxy-3-triphosphooxypropyl]-7,8-dihydropterin => 6-pyruvoyltetrahydropterin + triphosphate in the nucleus. MAR08738 (EC 4.2.3.12), encoded by PTS.
- 6-pyruvoyltetrahydropterin + 2 H+ + 2 NADPH => 2 NADP+ + tetrahydrobiopterin in the nucleus. MAR08739 (EC 1.1.1.153), encoded by SPR.
- 2,5-diaminopyrimidine nucleoside triphosphate + formate + H+ <=> formamidopyrimidine nucleoside triphosphate + H2O in the nucleus. MAR04834 (EC 3.5.4.16), encoded by GCH1. PMID 10727395.
- GTP + H2O => formamidopyrimidine nucleoside triphosphate in the cytosol. MAR04169 (EC 3.5.4.16), encoded by GCH1. PMID 10727395.
- GTP + H2O => formamidopyrimidine nucleoside triphosphate in the nucleus. MAR04170 (EC 3.5.4.16), encoded by GCH1. PMID 10727395.
- 4alpha-hydroxytetrahydrobiopterin <=> H2O + O2-4a-cyclic-tetrahydrobiopterin in the cytosol. MAR04539 (EC 4.2.1.96), encoded by PCBD2 or PCBD1. PMID 10727395, 8921004, 10727395, 10727395, 10727395.
- O2-4a-cyclic-tetrahydrobiopterin <=> quinonoid dihydrobiopterin in the cytosol. MAR04541 (EC 4.2.1.96), encoded by PCBD2 or PCBD1.
- 4alpha-hydroxytetrahydrobiopterin <=> H2O + quinonoid dihydrobiopterin in the cytosol. MAR04543 (EC 4.2.1.96), encoded by PCBD2 or PCBD1. PMID 1988938, 1355046, 10727395.
- 4alpha-hydroxytetrahydrobiopterin <=> H2O + O2-4a-cyclic-tetrahydrobiopterin in the nucleus. MAR04540 (EC 4.2.1.96), encoded by PCBD2 or PCBD1. PMID 10727395, 8921004, 10727395, 10727395, 10727395.
- O2-4a-cyclic-tetrahydrobiopterin <=> quinonoid dihydrobiopterin in the nucleus. MAR04542 (EC 4.2.1.96), encoded by PCBD2 or PCBD1. PMID 8921004.
- 4alpha-hydroxytetrahydrobiopterin <=> H2O + quinonoid dihydrobiopterin in the nucleus. MAR04544 (EC 4.2.1.96), encoded by PCBD2 or PCBD1. PMID 1988938, 1355046, 10727395.
- 2,5-diamino-6-(5-triphosphoryl-3,4-trihydroxy-2-oxopentyl)-amino-4-oxopyrimidine <=> 2,5-diaminopyrimidine nucleoside triphosphate in the cytosol. MAR04835 (EC 3.5.4.16), encoded by GCH1. PMID 10727395.
- 2,5-diamino-6-(5-triphosphoryl-3,4-trihydroxy-2-oxopentyl)-amino-4-oxopyrimidine <=> 2,5-diaminopyrimidine nucleoside triphosphate in the nucleus. MAR04836 (EC 3.5.4.16), encoded by GCH1. PMID 10727395.
- 4alpha-hydroxytetrahydrobiopterin => dihydrobiopterin + H2O in the cytosol. MAR08538 (EC 4.2.1.96), encoded by PCBD2 or PCBD1.